v4.1.2 (Halion1/dFBA-Y.lipo): Butanoate metabolism
Organism: Yarrowia lipolytica
9 reactions and 8 genes.

1. 2-aceto-2-hydroxybutanoate synthase, EC 2.2.1.6
   2-oxobutanoate + H+ + pyruvate -> (S)-2-acetyl-2-hydroxybutanoate + CO2  (mitochondrion)
   Genes: YALI0C00253g or (YALI0C09636g and YALI0C00253g)
   Evidence: PMID 8972574
   Note: Reaction included due to orthology and bidirectional BLAST with S. cerevisiae gene, added by getModelFromHomology, manual curated grRules

2. acetolactate synthase, EC 2.2.1.6
   H+ + 2 pyruvate -> 2-acetyllactic acid + CO2  (mitochondrion)
   Genes: YALI0C00253g or (YALI0C09636g and YALI0C00253g)
   Evidence: PMID 8972574
   Note: Reaction included due to orthology and bidirectional BLAST with S. cerevisiae gene, added by getModelFromHomology, manual curated grRules

3. acetyl-CoA C-acetyltransferase, EC 2.3.1.9
   2 acetyl-CoA -> acetoacetyl-CoA + CoA  (cytoplasm)
   Genes: YALI0B08536g or YALI0E11099g

4. hydroxymethylglutaryl CoA synthase, EC 2.3.3.10
   acetoacetyl-CoA + acetyl-CoA + H2O -> 3-hydroxy-3-methylglutaryl-CoA + CoA + H+  (cytoplasm)
   Genes: YALI0F30481g
   Note: Reaction included due to orthology and bidirectional BLAST with S. cerevisiae gene, added by getModelFromHomology

5. acetyl-CoA C-acetyltransferase, EC 2.3.1.9
   2 acetyl-CoA -> acetoacetyl-CoA + CoA  (mitochondrion)
   Genes: YALI0B08536g or YALI0E11099g

6. hydroxymethylglutaryl CoA synthase, EC 2.3.3.10
   acetoacetyl-CoA + acetyl-CoA + H2O -> 3-hydroxy-3-methylglutaryl-CoA + CoA + H+  (mitochondrion)
   Genes: YALI0F30481g
   Note: Reaction included due to orthology and bidirectional BLAST with S. cerevisiae gene, added by getModelFromHomology

7. 4-aminobutyrate transaminase, EC 2.6.1.19
   2-oxoglutarate + gamma-aminobutyrate -> L-glutamate + succinic semialdehyde  (cytoplasm)
   Genes: YALI0E18238g
   Evidence: PMID 10590462
   Note: Reaction included due to bidirectional BLAST with S. cerevisiae gene, added by getModelFromHomology

8. glutamate decarboxylase, EC 4.1.1.15
   H+ + L-glutamate -> CO2 + gamma-aminobutyrate  (cytoplasm)
   Genes: YALI0F08415g
   Evidence: PMID 11031268
   Note: Reaction included due to orthology and bidirectional BLAST with S. cerevisiae gene, added by getModelFromHomology

9. succinate-semialdehyde dehydrogenase (NADP), EC 1.2.1.16
   H2O + NADP(+) + succinic semialdehyde -> 2 H+ + NADPH + succinate  (cytoplasm)
   Genes: YALI0F26191g
   Evidence: PMID 11031268
   Note: Reaction included due to bidirectional BLAST with S. cerevisiae gene, added by getModelFromHomology

Genes: YALI0C00253g, YALI0C09636g, YALI0E18238g, YALI0B08536g, YALI0E11099g, YALI0F08415g, YALI0F30481g, YALI0F26191g